One subsystem of SRR9274620.asm1 (Gibbons-Lab/2021_microbiome_course_data), a genome-scale metabolic model of an organism or community that the file does not name: 13 reactions and 13 genes.
The model file names no subsystems; reactions are grouped by the subsystem or pathway that their identifiers have in BiGG, VMH, KEGG or MetaCyc, so a group may be only a fragment of its pathway.

- Cellobiose + H2O <-> 2 D-Glucose in the cytosol. Beta-glucosidase (EC 3.2.1.21, 3.2.1.74), encoded by k141_34_37 or k141_34_43.
- H2O + Maltose 6'-phosphate <-> D-Glucose 6-phosphate + D-Glucose in the cytosol. Maltose 6  phosphate glucosidase (EC 3.2.1.122), no gene assigned.
- ATP + Cellobiose + H2O -> ADP + D-Glucose 6-phosphate + D-Glucose + H+ in the cytosol. Beta-glucoside kinase, encoded by k141_37_523.
- H2O + Sucrose 6-phosphate -> Beta-D-fructose + D-Glucose 6-phosphate in the cytosol. FFSD_2, encoded by k141_34_98.
- ATP + Maltose <-> ADP + H+ + Alpha-maltose 1-phosphate in the cytosol. RXN-12960, encoded by k141_33_47.
- 2 Alpha-maltose 1-phosphate -> Glycogen 4 units linear glucan + 2 Phosphate in the cytosol. Maltosyltransferase  4 units specific, encoded by k141_29_60.
- Glycogen 4 units linear glucan -> Branching glycogen 4 units in the cytosol. 1 4 alpha glucan branching enzyme  glyg4n   bglyg4n, encoded by k141_37_271.
- Branching glycogen 4 units + 4 Phosphate -> 4 D-Glucose 1-phosphate in the cytosol. Glycogen phosphorylase  4 units, encoded by k141_32_39.
- Branching glycogen 4 units -> Glycogen 4 units linear glucan in the cytosol. Glycogen debranching enzyme  bglyg4n   glyg4n, encoded by k141_37_254.
- Glycogen 4 units linear glucan + 4 Phosphate -> 4 D-Glucose 1-phosphate in the cytosol. Glycogen phosphorylase  4 units, encoded by k141_32_39.
- Branching glycogen 4 units + H2O -> Maltotetraose in the cytosol. Isoamylase, encoded by k141_37_254.
- H2O + Maltose -> 2 D-Glucose in the cytosol. Alpha glucosidase (EC 3.2.1.20), encoded by k141_37_507 or k141_3_17 or k141_3_51.
- Maltose + Phosphate -> H2O + Maltose 6'-phosphate in the cytosol. MNXR86162, encoded by k141_32_63.

Genes: k141_34_37, k141_34_43, k141_37_523, k141_34_98, k141_37_271, k141_32_39, k141_37_254, k141_33_47, k141_37_507, k141_3_17, k141_3_51, k141_29_60, k141_32_63

Subsystem: Starch and sucrose metabolism